Glyoxylate Metabolism in Escherichia coli str. K-12 substr. MG1655
Subsystem of Orth2011_E.coli_MetabolicNetwork (findCP/findCPcli), a genome-scale metabolic model of Escherichia coli str. K-12 substr. MG1655. It holds 4 reactions and 2 genes.

reaction | equation | compartment | EC | gene rule | PMID
glyoxalate carboligase | 2 Glyoxylate + H+ -> 2-Hydroxy-3-oxopropanoate + CO2 | cytoplasm | 4.1.1.47 | gcl [b0507] | -
glycerate kinase | ATP + (R)-Glycerate -> 3-Phospho-D-glycerate + ADP + H+ | cytoplasm | 2.7.1.31 | glxK [b0514] | -
Glycolate dehydrogenase (NAD) | Glyoxylate + H+ + NADH -> Glycolate + NAD+ | cytoplasm | 1.1.1.26, 1.1.1.29, 1.1.1.79 | - | -
Glycolate dehydrogenase (NADP) | Glyoxylate + H+ + NADPH -> Glycolate + NADP+ | cytoplasm | 1.1.1.79 | - | -